Sphingolipid metabolism in Bacteroides fragilis CL05T00C42
Subsystem of AGORA2 Bacteroides fragilis CL05T00C42, a genome-scale metabolic model of Bacteroides fragilis CL05T00C42, version 2.01. It holds 7 reactions and 53 genes.

1. N-Acetyl-D-galactosaminyl-(N-acetylneuraminyl)-D-galactosyl-D-glucosylceramide Hydrolase
   N-Acetyl-D-galactosaminyl-1,4-beta-N-acetylneuraminyl-2,3-alpha-D- galactosyl-1,4-beta-D-glucosylceramide + Water <=> N-acetylneuraminate + GA2  (cytosol)
   Genes: HMPREF1079_RS06000 or HMPREF1079_RS06025 or HMPREF1079_RS10170 or WP_005801275.1 or WP_014298277.1 or HMPREF1079_RS12320 or WP_005801859.1 or HMPREF1079_RS15025 or HMPREF1079_RS14985 or HMPREF1079_RS15460

2. (N-Acetylneuraminyl)-D-galactosyl-D-glucosylceramide hydrolase
   beta-D-Galactosyl-1,4-beta-D-glucosylceramide + N-acetylneuraminate <=> alpha-N-acetylneuraminosyl-(2->3)-beta-D-galactosyl-(1->4)-beta-D-glucosylceramide(1-) + Water  (cytosol)
   Genes: HMPREF1079_RS06000 or HMPREF1079_RS06025 or HMPREF1079_RS10170 or WP_005801275.1 or WP_014298277.1 or HMPREF1079_RS12320 or WP_005801859.1 or HMPREF1079_RS15025 or HMPREF1079_RS15460 or HMPREF1079_RS14985

3. beta-D-Galactosyl-1,4-beta-D-glucosylceramide galactohydrolase
   beta-D-Galactosyl-1,4-beta-D-glucosylceramide + Water <=> D-Galactose + D-glucosyl-N-acylsphingosine  (cytosol)
   Genes: WP_005802858.1 or HMPREF1079_RS18960 or HMPREF1079_RS14510 or WP_005802743.1 or HMPREF1079_RS14045 or HMPREF1079_RS06850 or WP_005801284.1 or HMPREF1079_RS07480 or WP_005800415.1 or HMPREF1079_RS19305 or WP_005800624.1 or HMPREF1079_RS11775 or WP_005784059.1 or HMPREF1079_RS15420 or WP_005801930.1 or WP_005801278.1 or HMPREF1079_RS18920 or HMPREF1079_RS14040 or WP_005801518.1 or WP_005802026.1 or HMPREF1079_RS11195 or WP_005800559.1 or WP_005799121.1 or WP_032528284.1 or WP_005800556.1 or WP_005801437.1 or HMPREF1079_RS12330 or WP_005802154.1 or WP_005801684.1 or HMPREF1079_RS19955 or HMPREF1079_RS13010 or HMPREF1079_RS15440 or HMPREF1079_RS15010 or WP_005800626.1 or HMPREF1079_RS00575 or HMPREF1079_RS12350 or HMPREF1079_RS10490 or HMPREF1079_RS19290

4. beta-D-Galactosyl-1,4-beta-D-glucosylceramide galactohydrolase
   beta-D-Galactosyl-1,4-beta-D-glucosylceramide + Water <=> beta D-Galactose + D-glucosyl-N-acylsphingosine  (cytosol)
   Genes: WP_005800556.1 or WP_005801437.1 or HMPREF1079_RS12330 or WP_005802154.1 or HMPREF1079_RS13010 or WP_005801684.1 or HMPREF1079_RS19955 or HMPREF1079_RS15440 or WP_005800626.1 or HMPREF1079_RS00575 or HMPREF1079_RS15010 or HMPREF1079_RS10490 or HMPREF1079_RS12350 or HMPREF1079_RS19290 or HMPREF1079_RS18960 or WP_005802858.1 or WP_005802743.1 or HMPREF1079_RS14510 or HMPREF1079_RS07480 or WP_005800415.1 or HMPREF1079_RS14045 or HMPREF1079_RS06850 or WP_005801284.1 or WP_005800624.1 or HMPREF1079_RS19305 or WP_005784059.1 or HMPREF1079_RS11775 or HMPREF1079_RS14040 or HMPREF1079_RS18920 or WP_005800559.1 or WP_005802026.1 or HMPREF1079_RS11195 or WP_005801518.1 or HMPREF1079_RS15420 or WP_005801278.1 or WP_005801930.1 or WP_005799121.1 or WP_032528284.1

5. Glucosylceramidase
   D-glucosyl-N-acylsphingosine + Water => N-acylsphingosine + D-glucose  (cytosol)
   Genes: WP_005801259.1
   MetaNetX MNXR100050

6. Sphingomyelin Phosphodiesterase, EC 3.1.4.12
   Water + sphingomyelin betaine => choline phosphate(1-) + N-acylsphingosine + proton  (cytosol)
   Genes: HMPREF1079_RS05615 or WP_005794875.1 or HMPREF1079_RS19555 or WP_005788679.1

7. Sialidase, Cytosol (Neu2)
   N-acetylneuraminosyl-D-galactosyl-N-acetyl-D-galactosaminyl-(N-acetylneuraminosyl)-D-galactosyl-D-glucosylceramide dianion + Water => N-acetylneuraminate + ganglioside GM1  (cytosol)
   Genes: HMPREF1079_RS06025 or HMPREF1079_RS06000 or HMPREF1079_RS15460 or HMPREF1079_RS14985 or HMPREF1079_RS15025 or WP_005801859.1 or HMPREF1079_RS12320 or HMPREF1079_RS10170 or WP_014298277.1 or WP_005801275.1